Galactose metabolism in Pyrococcus furiosus COM1
Subsystem of Path2Models BMID000000142275, a genome-scale metabolic model of Pyrococcus furiosus COM1. It holds 9 reactions and 10 genes.
The model assigns no subsystems; reactions are grouped by the KEGG pathway of their KEGG reaction, so a group may be only a fragment of its pathway. Arrows are two-way because the pipeline did not curate directions.

1. alpha-D-Glucose 1-phosphate 1,6-phosphomutase (MNXR34277_i), EC 5.4.2.10, 5.4.2.2, 5.4.2.5, 5.4.2.6, 5.4.2.8
   alpha-D-glucose 6-phosphate(2-) <-> alpha-D-glucose 1-phosphate(2-)  (intracellular)
   Genes: glmM
   KEGG R00959

2. UTP:alpha-D-glucose-1-phosphate uridylyltransferase (MNXR37123_i), EC 2.7.7.9
   H(+) + diphosphate(3-) + UDP-D-glucose(2-) <-> H(+) + UTP (3-) + alpha-D-glucose 1-phosphate(2-)  (intracellular)
   Genes: galU or PFC_RS05840
   KEGG R00289

3. UDP-glucose:alpha-D-galactose-1-phosphate uridylyltransferase (MNXR56013_i), EC 2.7.7.12
   alpha-D-galactose 1-phosphate(2-) + UDP-D-glucose(2-) <-> alpha-D-glucose 1-phosphate(2-) + UDP-alpha-D-galactose  (intracellular)
   Genes: galT
   KEGG R00955

4. UDP-glucose 4-epimerase (MNXR55998_i), EC 5.1.3.2
   UDP-D-glucose(2-) <-> UDP-alpha-D-galactose  (intracellular)
   Genes: PFC_RS01120 or PFC_RS09540
   KEGG R00291

5. UTP:alpha-D-galactose-1-phosphate uridylyltransferase (MNXR55540_i), EC 2.7.7.10
   H(+) + diphosphate(3-) + UDP-alpha-D-galactose <-> H(+) + UTP (3-) + alpha-D-galactose 1-phosphate(2-)  (intracellular)
   Genes: galT
   KEGG R00502

6. ATP:D-galactose 1-phosphotransferase (MNXR32659_i), EC 2.7.1.6
   H(+) + alpha-D-galactose 1-phosphate(2-) + ADP <-> ATP + D-galactopyranose  (intracellular)
   Genes: PFC_RS01350
   KEGG R01092

7. Galactan galactohydrolase (MNXR59222_i), EC 3.2.1.23
   H2O + galactan <-> galactan + D-galactopyranose  (intracellular)
   Genes: glmA
   KEGG R01105, R06202

8. ATP:alpha-D-glucose 6-phosphotransferase (MNXR14890_i), EC 2.7.1.1, 2.7.1.2
   H(+) + alpha-D-glucose 6-phosphate(2-) + ADP <-> ATP + alpha-D-glucose  (intracellular)
   Genes: PFC_RS00640 or pfkC
   KEGG R01786

9. alpha-D-Glucose 6-phosphate phosphohydrolase (MNXR14892_i), EC 3.1.3.9
   H2O + alpha-D-glucose 6-phosphate(2-) <-> phosphate + alpha-D-glucose  (intracellular)
   Genes: PFC_RS00640 or pfkC
   KEGG R01788